Sulfur metabolism in Enterococcus faecalis V583
Subsystem of 226185.9 (emmamglass/PATHGENN), a genome-scale metabolic model of Enterococcus faecalis V583. It holds 5 reactions and 6 genes.
The model file names no subsystems; reactions are grouped by the subsystem or pathway that their identifiers have in BiGG, VMH, KEGG or MetaCyc, so a group may be only a fragment of its pathway.
Identifiers like pya:PYCH_16930 are KEGG genes, often of other species, which seem to stand in for this genome's matching genes.

- 3-phosphoadenylylsulfate + trdrd ⇌ Adenosine 3-5-bisphosphate + Sulfite + trdox + H+ in the cytosol. Phosphoadenylyl-Sulfate Reductase (Thioredoxin) (EC 1.8.4.8), encoded by pya:PYCH_16930.
- Alkanesulfonate + O2 + FMNH2 ⇌ H2O + FMN + Sulfite + RCHO in the cytosol. alkanesulfonate, reduced-FMN:oxygen oxidoreductase (EC 1.14.14.5), encoded by pam:PANA_1376.
- H2O + 3-phosphoadenylylsulfate → Phosphate + APS in the cytosol. 3'-Phospho-5'-Adenylyl Sulfate 3'-Phosphohydrolase (EC 3.1.3.7), encoded by lps:LPST_C1108 or csr:Cspa_c13420 or efa:EF1373.
- Decylubiquinone + 2 H2S2O3 ⇌ Decylubiquinol + Tetrathionate in the cytosol. thiosulfate:6-decylubiquinone oxidoreductase (EC 1.8.5.2), encoded by clg:Calag_1231.
- H2O + Homocysteine → NH3 + H+ + 2-Oxobutyrate + H2S in the cytosol. L-Homocysteine Hydrogen-Sulfide-Lyase (Deaminating; 2-Oxobutanoate-Forming) (EC 4.4.1.2), no gene assigned.

Genes: pya:PYCH_16930, lps:LPST_C1108, csr:Cspa_c13420, efa:EF1373, clg:Calag_1231, pam:PANA_1376